Lightreactions in an organism or community that the file does not name (part 10 of 14)
Subsystem of Model Exported from COBRA Toolbox (emilpaulitz/PCM), a genome-scale metabolic model of an organism or community that the file does not name. It holds 7 reactions and 120 genes.

(continued) and ATIshikawa_4G14180 and AtCg00070 and AtCg00080 and AtCg00220 and AtCg00300 and AtCg00550 and AtCg00560 and AtCg00570 and AtCg00690 and AtCg00700) or (ATIshikawa_CG10140 and ATIshikawa_CG10200 and ATIshikawa_CG10790 and ATIshikawa_CG11170 and ATIshikawa_CG11180 and ATIshikawa_CG11470 and ATIshikawa_1G15610 and ATIshikawa_1G42930 and ATIshikawa_1G60460 and ATIshikawa_1G71010 and ATIshikawa_2G14360 and ATIshikawa_2G29790 and ATIshikawa_3G30240 and ATIshikawa_3G46160 and ATIshikawa_4G14180 and AtCg00070 and AtCg00080 and AtCg00220 and AtCg00300 and AtCg00550 and AtCg00560 and AtCg00570 and AtCg00690 and AtCg00700) or (ATIshikawa_CG10140 and ATIshikawa_CG10200 and ATIshikawa_CG10510 and ATIshikawa_CG11170 and ATIshikawa_CG11460 and ATIshikawa_CG11470 and ATIshikawa_1G15610 and ATIshikawa_1G42930 and ATIshikawa_1G60460 and ATIshikawa_1G71010 and ATIshikawa_2G14360 and ATIshikawa_2G29790 and ATIshikawa_3G30240 and ATIshikawa_3G46160 and ATIshikawa_4G14180 and AtCg00070 and AtCg00080 and AtCg00220 and AtCg00300 and AtCg00550 and AtCg00560 and AtCg00570 and AtCg00690 and AtCg00700) or (ATIshikawa_CG10010 and ATIshikawa_CG10200 and ATIshikawa_CG10640 and ATIshikawa_CG11170 and ATIshikawa_CG11460 and ATIshikawa_CG11470 and ATIshikawa_1G15610 and ATIshikawa_1G42930 and ATIshikawa_1G60460 and ATIshikawa_1G71010 and ATIshikawa_2G14360 and ATIshikawa_2G29790 and ATIshikawa_3G30240 and ATIshikawa_3G46160 and ATIshikawa_4G14180 and AtCg00070 and AtCg00080 and AtCg00220 and AtCg00300 and AtCg00550 and AtCg00560 and AtCg00570 and AtCg00690 and AtCg00700) or (ATIshikawa_CG10200 and ATIshikawa_CG10250 and ATIshikawa_CG10790 and ATIshikawa_CG11170 and ATIshikawa_CG11190 and ATIshikawa_CG11340 and ATIshikawa_1G15610 and ATIshikawa_1G42930 and ATIshikawa_1G60460 and ATIshikawa_1G71010 and ATIshikawa_2G14360 and ATIshikawa_2G29790 and ATIshikawa_3G30240 and ATIshikawa_3G46160 and ATIshikawa_4G14180 and AtCg00070 and AtCg00080 and AtCg00220 and AtCg00300 and AtCg00550 and AtCg00560 and AtCg00570 and AtCg00690 and AtCg00700) or (ATIshikawa_CG10200 and ATIshikawa_CG10250 and ATIshikawa_CG10790 and ATIshikawa_CG11170 and ATIshikawa_CG11180 and ATIshikawa_CG11350 and ATIshikawa_1G15610 and ATIshikawa_1G42930 and ATIshikawa_1G60460 and ATIshikawa_1G71010 and ATIshikawa_2G14360 and ATIshikawa_2G29790 and ATIshikawa_3G30240 and ATIshikawa_3G46160 and ATIshikawa_4G14180 and AtCg00070 and AtCg00080 and AtCg00220 and AtCg00300 and AtCg00550 and AtCg00560 and AtCg00570 and AtCg00690 and AtCg00700) or (ATIshikawa_CG10200 and ATIshikawa_CG10250 and ATIshikawa_CG10510 and ATIshikawa_CG11170 and ATIshikawa_CG11350 and ATIshikawa_CG11460 and ATIshikawa_1G15610 and ATIshikawa_1G42930 and ATIshikawa_1G60460 and ATIshikawa_1G71010 and ATIshikawa_2G14360 and ATIshikawa_2G29790 and ATIshikawa_3G30240 and ATIshikawa_3G46160 and ATIshikawa_4G14180 and AtCg00070 and AtCg00080 and AtCg00220 and AtCg00300 and AtCg00550 and AtCg00560 and AtCg00570 and AtCg00690 and AtCg00700) or (ATIshikawa_CG10200 and ATIshikawa_CG10250 and ATIshikawa_CG10510 and ATIshikawa_CG11170 and ATIshikawa_CG11340 and ATIshikawa_CG11470 and ATIshikawa_1G15610 and ATIshikawa_1G42930 and ATIshikawa_1G60460 and ATIshikawa_1G71010 and ATIshikawa_2G14360 and ATIshikawa_2G29790 and ATIshikawa_3G30240 and ATIshikawa_3G46160 and ATIshikawa_4G14180 and AtCg00070 and AtCg00080 and AtCg00220 and AtCg00300 and AtCg00550 and AtCg00560 and AtCg00570 and AtCg00690 and AtCg00700) or (ATIshikawa_CG10200 and ATIshikawa_CG10250 and ATIshikawa_CG10640 and ATIshikawa_CG11170 and ATIshikawa_CG11190 and ATIshikawa_CG11460 and ATIshikawa_1G15610 and ATIshikawa_1G42930 and ATIshikawa_1G60460 and ATIshikawa_1G71010 and ATIshikawa_2G14360 and ATIshikawa_2G29790 and ATIshikawa_3G30240 and ATIshikawa_3G46160 and ATIshikawa_4G14180 and AtCg00070 and AtCg00080 and AtCg00220 and AtCg00300 and AtCg00550 and AtCg00560 and AtCg00570 and AtCg00690 and AtCg00700) or (ATIshikawa_CG10200 and ATIshikawa_CG10250 and ATIshikawa_CG10640 and ATIshikawa_CG11170 and ATIshikawa_CG11180 and ATIshikawa_CG11470 and ATIshikawa_1G15610 and ATIshikawa_1G42930 and ATIshikawa_1G60460 and ATIshikawa_1G71010 and ATIshikawa_2G14360 and ATIshikawa_2G29790 and ATIshikawa_3G30240 and ATIshikawa_3G46160 and ATIshikawa_4G14180 and AtCg00070 and AtCg00080 and AtCg00220 and AtCg00300 and AtCg00550 and AtCg00560 and AtCg00570 and AtCg00690 and AtCg00700) or (ATIshikawa_CG10140 and ATIshikawa_CG10200 and ATIshikawa_CG10440 and ATIshikawa_CG11170 and ATIshikawa_CG11460 and ATIshikawa_CG11470 and ATIshikawa_1G15610 and ATIshikawa_1G42930 and ATIshikawa_1G60460 and ATIshikawa_1G71010 and ATIshikawa_2G14360 and ATIshikawa_2G29790 and ATIshikawa_3G30240 and ATIshikawa_3G46160 and ATIshikawa_4G14180 and AtCg00070 and AtCg00080 and AtCg00220 and AtCg00300 and AtCg00550 and AtCg00560 and AtCg00570 and AtCg00690 and AtCg00700) or (ATIshikawa_CG10200 and ATIshikawa_CG10250 and ATIshikawa_CG10440 and ATIshikawa_CG11170 and ATIshikawa_CG11350 and ATIshikawa_CG11460 and ATIshikawa_1G15610 and ATIshikawa_1G42930 and ATIshikawa_1G60460 and ATIshikawa_1G71010 and ATIshikawa_2G14360 and ATIshikawa_2G29790 and ATIshikawa_3G30240 and ATIshikawa_3G46160 and ATIshikawa_4G14180 and AtCg00070 and AtCg00080 and AtCg00220 and AtCg00300 and AtCg00550 and AtCg00560 and AtCg00570 and AtCg00690 and AtCg00700) or (ATIshikawa_CG10200 and ATIshikawa_CG10250 and ATIshikawa_CG10440 and ATIshikawa_CG11170 and ATIshikawa_CG11340 and ATIshikawa_CG11470 and ATIshikawa_1G15610 and ATIshikawa_1G42930 and ATIshikawa_1G60460 and ATIshikawa_1G71010 and ATIshikawa_2G14360 and ATIshikawa_2G29790 and ATIshikawa_3G30240 and ATIshikawa_3G46160 and ATIshikawa_4G14180 and AtCg00070 and AtCg00080 and AtCg00220 and AtCg00300 and AtCg00550 and AtCg00560 and AtCg00570 and AtCg00690 and AtCg00700) or (ATIshikawa_CG10010 and ATIshikawa_CG10200 and ATIshikawa_CG10790 and ATIshikawa_CG11170 and ATIshikawa_CG11340 and ATIshikawa_CG11350 and ATIshikawa_1G15610 and ATIshikawa_1G42930 and ATIshikawa_1G60460 and ATIshikawa_1G71010 and ATIshikawa_2G14360 and ATIshikawa_2G29790 and ATIshikawa_3G30240 and ATIshikawa_3G46160 and ATIshikawa_4G14180 and AtCg00070 and AtCg00080 and AtCg00220 and AtCg00300 and AtCg00550 and AtCg00560 and AtCg00570 and AtCg00690 and AtCg00700) or (ATIshikawa_CG10200 and ATIshikawa_CG10250 and ATIshikawa_CG10300 and ATIshikawa_CG11170 and ATIshikawa_CG11460 and ATIshikawa_CG11470 and ATIshikawa_1G15610 and ATIshikawa_1G42930 and ATIshikawa_1G60460 and ATIshikawa_1G71010 and ATIshikawa_2G14360 and ATIshikawa_2G29790 and ATIshikawa_3G30240 and ATIshikawa_3G46160 and ATIshikawa_4G14180 and AtCg00070 and AtCg00080 and AtCg00220 and AtCg00300 and AtCg00550 and AtCg00560 and AtCg00570 and AtCg00690 and AtCg00700) or (ATIshikawa_CG10140 and ATIshikawa_CG10200 and ATIshikawa_CG10640 and ATIshikawa_CG11170 and ATIshikawa_CG11340 and ATIshikawa_CG11350 and ATIshikawa_1G15610 and ATIshikawa_1G42930 and ATIshikawa_1G60460 and ATIshikawa_1G71010 and ATIshikawa_2G14360 and ATIshikawa_2G29790 and ATIshikawa_3G30240 and ATIshikawa_3G46160 and ATIshikawa_4G14180 and AtCg00070 and AtCg00080 and AtCg00220 and AtCg00300 and AtCg00550 and AtCg00560 and AtCg00570 and AtCg00690 and AtCg00700) or (ATIshikawa_CG10140 and ATIshikawa_CG10200 and ATIshikawa_CG10790 and ATIshikawa_CG11170 and ATIshikawa_CG11190 and ATIshikawa_CG11340 and ATIshikawa_1G15610 and ATIshikawa_1G42930 and ATIshikawa_1G60460 and ATIshikawa_1G71010 and ATIshikawa_2G14360 and ATIshikawa_2G29790 and ATIshikawa_3G30240 and ATIshikawa_3G46160 and ATIshikawa_4G14180 and AtCg00070 and AtCg00080 and AtCg00220 and AtCg00300 and AtCg00550 and AtCg00560 and AtCg00570 and AtCg00690 and AtCg00700) or (ATIshikawa_CG10140 and ATIshikawa_CG10200 and ATIshikawa_CG10790 and ATIshikawa_CG11170 and ATIshikawa_CG11180 and ATIshikawa_CG11350 and ATIshikawa_1G15610 and ATIshikawa_1G42930 and ATIshikawa_1G60460 and ATIshikawa_1G71010 and ATIshikawa_2G14360 and ATIshikawa_2G29790 and ATIshikawa_3G30240 and ATIshikawa_3G46160 and ATIshikawa_4G14180 and AtCg00070 and AtCg00080 and AtCg00220 and AtCg00300 and AtCg00550 and AtCg00560 and AtCg00570 and AtCg00690 and AtCg00700) or (ATIshikawa_CG10140 and ATIshikawa_CG10200 and ATIshikawa_CG10510 and ATIshikawa_CG11170 and ATIshikawa_CG11350 and ATIshikawa_CG11460 and ATIshikawa_1G15610 and ATIshikawa_1G42930 and ATIshikawa_1G60460 and ATIshikawa_1G71010 and ATIshikawa_2G14360 and ATIshikawa_2G29790 and ATIshikawa_3G30240 and ATIshikawa_3G46160 and ATIshikawa_4G14180 and AtCg00070 and AtCg00080 and AtCg00220 and AtCg00300 and AtCg00550 and AtCg00560 and AtCg00570 and AtCg00690 and AtCg00700) or (ATIshikawa_CG10140 and ATIshikawa_CG10200 and ATIshikawa_CG10510 and ATIshikawa_CG11170 and ATIshikawa_CG11340 and ATIshikawa_CG11470 and ATIshikawa_1G15610 and ATIshikawa_1G42930 and ATIshikawa_1G60460 and ATIshikawa_1G71010 and ATIshikawa_2G14360 and ATIshikawa_2G29790 and ATIshikawa_3G30240 and ATIshikawa_3G46160 and ATIshikawa_4G14180 and AtCg00070 and AtCg00080 and AtCg00220 and AtCg00300 and AtCg00550 and AtCg00560 and AtCg00570 and AtCg00690 and AtCg00700) or (ATIshikawa_CG10010 and ATIshikawa_CG10200 and ATIshikawa_CG10640 and ATIshikawa_CG11170 and ATIshikawa_CG11350 and ATIshikawa_CG11460 and ATIshikawa_1G15610 and ATIshikawa_1G42930 and ATIshikawa_1G60460 and ATIshikawa_1G71010 and ATIshikawa_2G14360 and ATIshikawa_2G29790 and ATIshikawa_3G30240 and ATIshikawa_3G46160 and ATIshikawa_4G14180 and AtCg00070 and AtCg00080 and AtCg00220 and AtCg00300 and AtCg00550 and AtCg00560 and AtCg00570 and AtCg00690 and AtCg00700) or (ATIshikawa_CG10010 and ATIshikawa_CG10200 and ATIshikawa_CG10640 and ATIshikawa_CG11170 and ATIshikawa_CG11340 and ATIshikawa_CG11470 and ATIshikawa_1G15610 and ATIshikawa_1G42930 and ATIshikawa_1G60460 and ATIshikawa_1G71010 and ATIshikawa_2G14360 and ATIshikawa_2G29790 and ATIshikawa_3G30240 and ATIshikawa_3G46160 and ATIshikawa_4G14180 and AtCg00070 and AtCg00080 and AtCg00220 and AtCg00300 and AtCg00550 and AtCg00560 and AtCg00570 and AtCg00690 and AtCg00700) or (ATIshikawa_CG10200 and ATIshikawa_CG10250 and ATIshikawa_CG10510 and ATIshikawa_CG11170 and ATIshikawa_CG11340 and ATIshikawa_CG11350 and ATIshikawa_1G15610 and ATIshikawa_1G42930 and ATIshikawa_1G60460 and ATIshikawa_1G71010 and ATIshikawa_2G14360 and ATIshikawa_2G29790 and ATIshikawa_3G30240 and ATIshikawa_3G46160 and ATIshikawa_4G14180 and AtCg00070 and AtCg00080 and AtCg00220 and AtCg00300 and AtCg00550 and AtCg00560 and AtCg00570 and AtCg00690 and AtCg00700) or (ATIshikawa_CG10010 and ATIshikawa_CG10200 and ATIshikawa_CG10790 and ATIshikawa_CG11170 and ATIshikawa_CG11190 and ATIshikawa_CG11460 and ATIshikawa_1G15610 and ATIshikawa_1G42930 and ATIshikawa_1G60460 and ATIshikawa_1G71010 and ATIshikawa_2G14360 and ATIshikawa_2G29790 and ATIshikawa_3G30240 and ATIshikawa_3G46160 and ATIshikawa_4G14180 and AtCg00070 and AtCg00080 and AtCg00220 and AtCg00300 and AtCg00550 and AtCg00560 and AtCg00570 and AtCg00690 and AtCg00700) or (ATIshikawa_CG10010 and ATIshikawa_CG10200 and ATIshikawa_CG10790 and ATIshikawa_CG11170 and ATIshikawa_CG11180 and ATIshikawa_CG11470 and ATIshikawa_1G15610 and ATIshikawa_1G42930 and ATIshikawa_1G60460 and ATIshikawa_1G71010 and ATIshikawa_2G14360 and ATIshikawa_2G29790 and ATIshikawa_3G30240 and ATIshikawa_3G46160 and ATIshikawa_4G14180 and AtCg00070 and AtCg00080 and AtCg00220 and AtCg00300 and AtCg00550 and AtCg00560 and AtCg00570 and AtCg00690 and AtCg00700) or (ATIshikawa_CG10010 and ATIshikawa_CG10200 and ATIshikawa_CG10510 and ATIshikawa_CG11170 and ATIshikawa_CG11460 and ATIshikawa_CG11470 and ATIshikawa_1G15610 and ATIshikawa_1G42930 and ATIshikawa_1G60460 and ATIshikawa_1G71010 and ATIshikawa_2G14360 and ATIshikawa_2G29790 and ATIshikawa_3G30240 and ATIshikawa_3G46160 and ATIshikawa_4G14180 and AtCg00070 and AtCg00080 and AtCg00220 and AtCg00300 and AtCg00550 and AtCg00560 and AtCg00570 and AtCg00690 and AtCg00700) or (ATIshikawa_CG10140 and ATIshikawa_CG10200 and ATIshikawa_CG10640 and ATIshikawa_CG11170 and ATIshikawa_CG11190 and ATIshikawa_CG11460 and ATIshikawa_1G15610 and ATIshikawa_1G42930 and ATIshikawa_1G60460 and ATIshikawa_1G71010 and ATIshikawa_2G14360 and ATIshikawa_2G29790 and ATIshikawa_3G30240 and ATIshikawa_3G46160 and ATIshikawa_4G14180 and AtCg00070 and AtCg00080 and AtCg00220 and AtCg00300 and AtCg00550 and AtCg00560 and AtCg00570 and AtCg00690 and AtCg00700) or (ATIshikawa_CG10140 and ATIshikawa_CG10200 and ATIshikawa_CG10640 and ATIshikawa_CG11170 and ATIshikawa_CG11180 and ATIshikawa_CG11470 and ATIshikawa_1G15610 and ATIshikawa_1G42930 and ATIshikawa_1G60460 and ATIshikawa_1G71010 and ATIshikawa_2G14360 and ATIshikawa_2G29790 and ATIshikawa_3G30240 and ATIshikawa_3G46160 and ATIshikawa_4G14180 and AtCg00070 and AtCg00080 and AtCg00220 and AtCg00300 and AtCg00550 and AtCg00560 and AtCg00570 and AtCg00690 and AtCg00700) or (ATIshikawa_CG10200 and ATIshikawa_CG10250 and ATIshikawa_CG10640 and ATIshikawa_CG11170 and ATIshikawa_CG11190 and ATIshikawa_CG11340 and ATIshikawa_1G15610 and ATIshikawa_1G42930 and ATIshikawa_1G60460 and ATIshikawa_1G71010 and ATIshikawa_2G14360 and ATIshikawa_2G29790 and ATIshikawa_3G30240 and ATIshikawa_3G46160 and ATIshikawa_4G14180 and AtCg00070 and AtCg00080 and AtCg00220 and AtCg00300 and AtCg00550 and AtCg00560 and AtCg00570 and AtCg00690 and AtCg00700) or (ATIshikawa_CG10200 and ATIshikawa_CG10250 and ATIshikawa_CG10640 and ATIshikawa_CG11170 and ATIshikawa_CG11180 and ATIshikawa_CG11350 and ATIshikawa_1G15610 and ATIshikawa_1G42930 and ATIshikawa_1G60460 and ATIshikawa_1G71010 and ATIshikawa_2G14360 and ATIshikawa_2G29790 and ATIshikawa_3G30240 and ATIshikawa_3G46160 and ATIshikawa_4G14180 and AtCg00070 and AtCg00080 and AtCg00220 and AtCg00300 and AtCg00550 and AtCg00560 and AtCg00570 and AtCg00690 and AtCg00700) or (ATIshikawa_CG10200 and ATIshikawa_CG10250 and ATIshikawa_CG10790 and ATIshikawa_CG11170 and ATIshikawa_CG11180 and ATIshikawa_CG11190 and ATIshikawa_1G15610 and ATIshikawa_1G42930 and ATIshikawa_1G60460 and ATIshikawa_1G71010 and ATIshikawa_2G14360 and ATIshikawa_2G29790 and ATIshikawa_3G30240 and ATIshikawa_3G46160 and ATIshikawa_4G14180 and AtCg00070 and AtCg00080 and AtCg00220 and AtCg00300 and AtCg00550 and AtCg00560 and AtCg00570 and AtCg00690 and AtCg00700) or (ATIshikawa_CG10200 and ATIshikawa_CG10250 and ATIshikawa_CG10510 and ATIshikawa_CG11170 and ATIshikawa_CG11190 and ATIshikawa_CG11460 and ATIshikawa_1G15610 and ATIshikawa_1G42930 and ATIshikawa_1G60460 and ATIshikawa_1G71010 and ATIshikawa_2G14360 and ATIshikawa_2G29790 and ATIshikawa_3G30240 and ATIshikawa_3G46160 and ATIshikawa_4G14180 and AtCg00070 and AtCg00080 and AtCg00220 and AtCg00300 and AtCg00550 and AtCg00560 and AtCg00570 and AtCg00690 and AtCg00700) or (ATIshikawa_CG10200 and ATIshikawa_CG10250 and ATIshikawa_CG10510 and ATIshikawa_CG11170 and ATIshikawa_CG11180 and ATIshikawa_CG11470 and ATIshikawa_1G15610 and ATIshikawa_1G42930 and ATIshikawa_1G60460 and ATIshikawa_1G71010 and ATIshikawa_2G14360 and ATIshikawa_2G29790 and ATIshikawa_3G30240 and ATIshikawa_3G46160 and ATIshikawa_4G14180 and AtCg00070 and AtCg00080 and AtCg00220 and AtCg00300 and AtCg00550 and AtCg00560 and AtCg00570 and AtCg00690 and AtCg00700) or (ATIshikawa_CG10200 and ATIshikawa_CG10210 and ATIshikawa_CG10250 and ATIshikawa_CG11170 and ATIshikawa_CG11460 and ATIshikawa_CG11470 and ATIshikawa_1G15610 and ATIshikawa_1G42930 and ATIshikawa_1G60460 and ATIshikawa_1G71010 and ATIshikawa_2G14360 and ATIshikawa_2G29790 and ATIshikawa_3G30240 and ATIshikawa_3G46160 and ATIshikawa_4G14180 and AtCg00070 and AtCg00080 and AtCg00220 and AtCg00300 and AtCg00550 and AtCg00560 and AtCg00570 and AtCg00690 and AtCg00700) or (ATIshikawa_CG10140 and ATIshikawa_CG10200 and ATIshikawa_CG10440 and ATIshikawa_CG11170 and ATIshikawa_CG11350 and ATIshikawa_CG11460 and ATIshikawa_1G15610 and ATIshikawa_1G42930 and ATIshikawa_1G60460 and ATIshikawa_1G71010 and ATIshikawa_2G14360 and ATIshikawa_2G29790 and ATIshikawa_3G30240 and ATIshikawa_3G46160 and ATIshikawa_4G14180 and AtCg00070 and AtCg00080 and AtCg00220 and AtCg00300 and AtCg00550 and AtCg00560 and AtCg00570 and AtCg00690 and AtCg00700) or (ATIshikawa_CG10140 and ATIshikawa_CG10200 and ATIshikawa_CG10440 and ATIshikawa_CG11170 and ATIshikawa_CG11340 and ATIshikawa_CG11470 and ATIshikawa_1G15610 and ATIshikawa_1G42930 and ATIshikawa_1G60460 and ATIshikawa_1G71010 and ATIshikawa_2G14360 and ATIshikawa_2G29790 and ATIshikawa_3G30240 and ATIshikawa_3G46160 and ATIshikawa_4G14180 and AtCg00070 and AtCg00080 and AtCg00220 and AtCg00300 and AtCg00550 and AtCg00560 and AtCg00570 and AtCg00690 and AtCg00700) or (ATIshikawa_CG10200 and ATIshikawa_CG10250 and ATIshikawa_CG10440 and ATIshikawa_CG11170 and ATIshikawa_CG11340 and ATIshikawa_CG11350 and ATIshikawa_1G15610 and ATIshikawa_1G42930 and ATIshikawa_1G60460 and ATIshikawa_1G71010 and ATIshikawa_2G14360 and ATIshikawa_2G29790 and ATIshikawa_3G30240 and ATIshikawa_3G46160 and ATIshikawa_4G14180 and AtCg00070 and AtCg00080 and AtCg00220 and AtCg00300 and AtCg00550 and AtCg00560 and AtCg00570 and AtCg00690 and AtCg00700) or (ATIshikawa_CG10010 and ATIshikawa_CG10200 and ATIshikawa_CG10440 and ATIshikawa_CG11170 and ATIshikawa_CG11460 and ATIshikawa_CG11470 and ATIshikawa_1G15610 and ATIshikawa_1G42930 and ATIshikawa_1G60460 and ATIshikawa_1G71010 and ATIshikawa_2G14360 and ATIshikawa_2G29790 and ATIshikawa_3G30240 and ATIshikawa_3G46160 and ATIshikawa_4G14180 and AtCg00070 and AtCg00080 and AtCg00220 and AtCg00300 and AtCg00550 and AtCg00560 and AtCg00570 and AtCg00690 and AtCg00700) or (ATIshikawa_CG10140 and ATIshikawa_CG10200 and ATIshikawa_CG10300 and ATIshikawa_CG11170 and ATIshikawa_CG11460 and ATIshikawa_CG11470 and ATIshikawa_1G15610 and ATIshikawa_1G42930 and ATIshikawa_1G60460 and ATIshikawa_1G71010 and ATIshikawa_2G14360 and ATIshikawa_2G29790 and ATIshikawa_3G30240 and ATIshikawa_3G46160 and ATIshikawa_4G14180 and AtCg00070 and AtCg00080 and AtCg00220 and AtCg00300 and AtCg00550 and AtCg00560 and AtCg00570 and AtCg00690 and AtCg00700) or (ATIshikawa_CG10200 and ATIshikawa_CG10250 and ATIshikawa_CG10300 and ATIshikawa_CG11170 and ATIshikawa_CG11350 and ATIshikawa_CG11460 and ATIshikawa_1G15610 and ATIshikawa_1G42930 and ATIshikawa_1G60460 and ATIshikawa_1G71010 and ATIshikawa_2G14360 and ATIshikawa_2G29790 and ATIshikawa_3G30240 and ATIshikawa_3G46160 and ATIshikawa_4G14180 and AtCg00070 and AtCg00080 and AtCg00220 and AtCg00300 and AtCg00550 and AtCg00560 and AtCg00570 and AtCg00690 and AtCg00700) or (ATIshikawa_CG10200 and ATIshikawa_CG10250 and ATIshikawa_CG10300 and ATIshikawa_CG11170 and ATIshikawa_CG11340 and ATIshikawa_CG11470 and ATIshikawa_1G15610 and ATIshikawa_1G42930 and ATIshikawa_1G60460 and ATIshikawa_1G71010 and ATIshikawa_2G14360 and ATIshikawa_2G29790 and ATIshikawa_3G30240 and ATIshikawa_3G46160 and ATIshikawa_4G14180 and AtCg00070 and AtCg00080 and AtCg00220 and AtCg00300 and AtCg00550 and AtCg00560 and AtCg00570 and AtCg00690 and AtCg00700) or (ATIshikawa_CG10200 and ATIshikawa_CG10250 and ATIshikawa_CG10440 and ATIshikawa_CG11170 and ATIshikawa_CG11190 and ATIshikawa_CG11460 and ATIshikawa_1G15610 and ATIshikawa_1G42930 and ATIshikawa_1G60460 and ATIshikawa_1G71010 and ATIshikawa_2G14360 and ATIshikawa_2G29790 and ATIshikawa_3G30240 and ATIshikawa_3G46160 and ATIshikawa_4G14180 and AtCg00070 and AtCg00080 and AtCg00220 and AtCg00300 and AtCg00550 and AtCg00560 and AtCg00570 and AtCg00690 and AtCg00700) or (ATIshikawa_CG10200 and ATIshikawa_CG10250 and ATIshikawa_CG10440 and ATIshikawa_CG11170 and ATIshikawa_CG11180 and ATIshikawa_CG11470 and ATIshikawa_1G15610 and ATIshikawa_1G42930 and ATIshikawa_1G60460 and ATIshikawa_1G71010 and ATIshikawa_2G14360 and ATIshikawa_2G29790 and ATIshikawa_3G30240 and ATIshikawa_3G46160 and ATIshikawa_4G14180 and AtCg00070 and AtCg00080 and AtCg00220 and AtCg00300 and AtCg00550 and AtCg00560 and AtCg00570 and AtCg00690 and AtCg00700) or (ATIshikawa_CG10140 and ATIshikawa_CG10200 and ATIshikawa_CG10510 and ATIshikawa_CG11170 and ATIshikawa_CG11340 and ATIshikawa_CG11350 and ATIshikawa_1G15610 and ATIshikawa_1G42930 and ATIshikawa_1G60460 and ATIshikawa_1G71010 and ATIshikawa_2G14360 and ATIshikawa_2G29790 and ATIshikawa_3G30240 and ATIshikawa_3G46160 and ATIshikawa_4G14180 and AtCg00070 and AtCg00080 and AtCg00220 and AtCg00300 and AtCg00550 and AtCg00560 and AtCg00570 and AtCg00690 and AtCg00700) or (ATIshikawa_CG10010 and ATIshikawa_CG10200 and ATIshikawa_CG10640 and ATIshikawa_CG11170 and ATIshikawa_CG11340 and ATIshikawa_CG11350 and ATIshikawa_1G15610 and ATIshikawa_1G42930 and ATIshikawa_1G60460 and ATIshikawa_1G71010 and ATIshikawa_2G14360 and ATIshikawa_2G29790 and ATIshikawa_3G30240 and ATIshikawa_3G46160 and ATIshikawa_4G14180 and AtCg00070 and AtCg00080 and AtCg00220 and AtCg00300 and AtCg00550 and AtCg00560 and AtCg00570 and AtCg00690 and AtCg00700) or (ATIshikawa_CG10010 and ATIshikawa_CG10200 and ATIshikawa_CG10790 and ATIshikawa_CG11170 and ATIshikawa_CG11190 and ATIshikawa_CG11340 and ATIshikawa_1G15610 and ATIshikawa_1G42930 and ATIshikawa_1G60460 and ATIshikawa_1G71010 and ATIshikawa_2G14360 and ATIshikawa_2G29790 and ATIshikawa_3G30240 and ATIshikawa_3G46160 and ATIshikawa_4G14180 and AtCg00070 and AtCg00080 and AtCg00220 and AtCg00300 and AtCg00550 and AtCg00560 and AtCg00570 and AtCg00690 and AtCg00700) or (ATIshikawa_CG10010 and ATIshikawa_CG10200 and ATIshikawa_CG10790 and ATIshikawa_CG11170 and ATIshikawa_CG11180 and ATIshikawa_CG11350 and ATIshikawa_1G15610 and ATIshikawa_1G42930 and ATIshikawa_1G60460 and ATIshikawa_1G71010 and ATIshikawa_2G14360 and ATIshikawa_2G29790 and ATIshikawa_3G30240 and ATIshikawa_3G46160 and ATIshikawa_4G14180 and AtCg00070 and AtCg00080 and AtCg00220 and AtCg00300 and AtCg00550 and AtCg00560 and AtCg00570 and AtCg00690 and AtCg00700) or (ATIshikawa_CG10010 and ATIshikawa_CG10200 and ATIshikawa_CG10510 and ATIshikawa_CG11170 and ATIshikawa_CG11350 and ATIshikawa_CG11460 and ATIshikawa_1G15610 and ATIshikawa_1G42930 and ATIshikawa_1G60460 and ATIshikawa_1G71010 and ATIshikawa_2G14360 and ATIshikawa_2G29790 and ATIshikawa_3G30240 and ATIshikawa_3G46160 and ATIshikawa_4G14180 and AtCg00070 and AtCg00080 and AtCg00220 and AtCg00300 and AtCg00550 and AtCg00560 and AtCg00570 and AtCg00690 and AtCg00700) or (ATIshikawa_CG10010 and ATIshikawa_CG10200 and ATIshikawa_CG10510 and ATIshikawa_CG11170 and ATIshikawa_CG11340 and ATIshikawa_CG11470 and ATIshikawa_1G15610 and ATIshikawa_1G42930 and ATIshikawa_1G60460 and ATIshikawa_1G71010 and ATIshikawa_2G14360 and ATIshikawa_2G29790 and ATIshikawa_3G30240 and ATIshikawa_3G46160 and ATIshikawa_4G14180 and AtCg00070 and AtCg00080 and AtCg00220 and AtCg00300 and AtCg00550 and AtCg00560 and AtCg00570 and AtCg00690 and AtCg00700) or (ATIshikawa_CG10140 and ATIshikawa_CG10200 and ATIshikawa_CG10640 and ATIshikawa_CG11170 and ATIshikawa_CG11190 and ATIshikawa_CG11340 and ATIshikawa_1G15610 and ATIshikawa_1G42930 and ATIshikawa_1G60460 and ATIshikawa_1G71010 and ATIshikawa_2G14360 and ATIshikawa_2G29790 and ATIshikawa_3G30240 and ATIshikawa_3G46160 and ATIshikawa_4G14180 and AtCg00070 and AtCg00080 and AtCg00220 and AtCg00300 and AtCg00550 and AtCg00560 and AtCg00570 and AtCg00690 and AtCg00700) or (ATIshikawa_CG10140 and ATIshikawa_CG10200 and ATIshikawa_CG10640 and ATIshikawa_CG11170 and ATIshikawa_CG11180 and ATIshikawa_CG11350 and ATIshikawa_1G15610 and ATIshikawa_1G42930 and ATIshikawa_1G60460 and ATIshikawa_1G71010 and ATIshikawa_2G14360 and ATIshikawa_2G29790 and ATIshikawa_3G30240 and ATIshikawa_3G46160 and ATIshikawa_4G14180 and AtCg00070 and AtCg00080 and AtCg00220 and AtCg00300 and AtCg00550 and AtCg00560 and AtCg00570 and AtCg00690 and AtCg00700) or (ATIshikawa_CG10140 and ATIshikawa_CG10200 and ATIshikawa_CG10790 and ATIshikawa_CG11170 and ATIshikawa_CG11180 and ATIshikawa_CG11190 and ATIshikawa_1G15610 and ATIshikawa_1G42930 and ATIshikawa_1G60460 and ATIshikawa_1G71010 and ATIshikawa_2G14360 and ATIshikawa_2G29790 and ATIshikawa_3G30240 and ATIshikawa_3G46160 and ATIshikawa_4G14180 and AtCg00070 and AtCg00080 and AtCg00220 and AtCg00300 and AtCg00550 and AtCg00560 and AtCg00570 and AtCg00690 and AtCg00700) or (ATIshikawa_CG10140 and ATIshikawa_CG10200 and ATIshikawa_CG10510 and ATIshikawa_CG11170 and ATIshikawa_CG11190 and ATIshikawa_CG11460 and ATIshikawa_1G15610 and ATIshikawa_1G42930 and ATIshikawa_1G60460 and ATIshikawa_1G71010 and ATIshikawa_2G14360 and ATIshikawa_2G29790 and ATIshikawa_3G30240 and ATIshikawa_3G46160 and ATIshikawa_4G14180 and AtCg00070 and AtCg00080 and AtCg00220 and AtCg00300 and AtCg00550 and AtCg00560 and AtCg00570 and AtCg00690 and AtCg00700) or (ATIshikawa_CG10140 and ATIshikawa_CG10200 and ATIshikawa_CG10510 and ATIshikawa_CG11170 and ATIshikawa_CG11180 and ATIshikawa_CG11470 and ATIshikawa_1G15610 and ATIshikawa_1G42930 and ATIshikawa_1G60460 and ATIshikawa_1G71010 and ATIshikawa_2G14360 and ATIshikawa_2G29790 and ATIshikawa_3G30240 and ATIshikawa_3G46160 and ATIshikawa_4G14180 and AtCg00070 and AtCg00080 and AtCg00220 and AtCg00300 and AtCg00550 and AtCg00560 and AtCg00570 and AtCg00690 and AtCg00700) or (ATIshikawa_CG10010 and ATIshikawa_CG10200 and ATIshikawa_CG10640 and ATIshikawa_CG11170 and ATIshikawa_CG11190 and ATIshikawa_CG11460 and ATIshikawa_1G15610 and ATIshikawa_1G42930 and ATIshikawa_1G60460 and ATIshikawa_1G71010 and ATIshikawa_2G14360 and ATIshikawa_2G29790 and ATIshikawa_3G30240 and ATIshikawa_3G46160 and ATIshikawa_4G14180 and AtCg00070 and AtCg00080 and AtCg00220 and AtCg00300 and AtCg00550 and AtCg00560 and AtCg00570 and AtCg00690 and AtCg00700) or (ATIshikawa_CG10010 and ATIshikawa_CG10200 and ATIshikawa_CG10640 and ATIshikawa_CG11170 and ATIshikawa_CG11180 and ATIshikawa_CG11470 and ATIshikawa_1G15610 and ATIshikawa_1G42930 and ATIshikawa_1G60460 and ATIshikawa_1G71010 and ATIshikawa_2G14360 and ATIshikawa_2G29790 and ATIshikawa_3G30240 and ATIshikawa_3G46160 and ATIshikawa_4G14180 and AtCg00070 and AtCg00080 and AtCg00220 and AtCg00300 and AtCg00550 and AtCg00560 and AtCg00570 and AtCg00690 and AtCg00700) or (ATIshikawa_CG10200 and ATIshikawa_CG10250 and ATIshikawa_CG10510 and ATIshikawa_CG11170 and ATIshikawa_CG11190 and ATIshikawa_CG11340 and ATIshikawa_1G15610 and ATIshikawa_1G42930 and ATIshikawa_1G60460 and ATIshikawa_1G71010 and ATIshikawa_2G14360 and ATIshikawa_2G29790 and ATIshikawa_3G30240 and ATIshikawa_3G46160 and ATIshikawa_4G14180 and AtCg00070 and AtCg00080 and AtCg00220 and AtCg00300 and AtCg00550 and AtCg00560 and AtCg00570 and AtCg00690 and AtCg00700) or (ATIshikawa_CG10200 and ATIshikawa_CG10250 and ATIshikawa_CG10510 and ATIshikawa_CG11170 and ATIshikawa_CG11180 and ATIshikawa_CG11350 and ATIshikawa_1G15610 and ATIshikawa_1G42930 and ATIshikawa_1G60460 and ATIshikawa_1G71010 and ATIshikawa_2G14360 and ATIshikawa_2G29790 and ATIshikawa_3G30240 and ATIshikawa_3G46160 and ATIshikawa_4G14180 and AtCg00070 and AtCg00080 and AtCg00220 and AtCg00300 and AtCg00550 and AtCg00560 and AtCg00570 and AtCg00690 and AtCg00700) or (ATIshikawa_CG10140 and ATIshikawa_CG10200 and ATIshikawa_CG10210 and ATIshikawa_CG11170 and ATIshikawa_CG11460 and ATIshikawa_CG11470 and ATIshikawa_1G15610 and ATIshikawa_1G42930 and ATIshikawa_1G60460 and ATIshikawa_1G71010 and ATIshikawa_2G14360 and ATIshikawa_2G29790 and ATIshikawa_3G30240 and ATIshikawa_3G46160 and ATIshikawa_4G14180 and AtCg00070 and AtCg00080 and AtCg00220 and AtCg00300 and AtCg00550 and AtCg00560 and AtCg00570 and AtCg00690 and AtCg00700) or (ATIshikawa_CG10200 and ATIshikawa_CG10210 and ATIshikawa_CG10250 and ATIshikawa_CG11170 and ATIshikawa_CG11350 and ATIshikawa_CG11460 and ATIshikawa_1G15610 and ATIshikawa_1G42930 and ATIshikawa_1G60460 and ATIshikawa_1G71010 and ATIshikawa_2G14360 and ATIshikawa_2G29790 and ATIshikawa_3G30240 and ATIshikawa_3G46160 and ATIshikawa_4G14180 and AtCg00070 and AtCg00080 and AtCg00220 and AtCg00300 and AtCg00550 and AtCg00560 and AtCg00570 and AtCg00690 and AtCg00700) or (ATIshikawa_CG10200 and ATIshikawa_CG10210 and ATIshikawa_CG10250 and ATIshikawa_CG11170 and ATIshikawa_CG11340 and ATIshikawa_CG11470 and ATIshikawa_1G15610 and ATIshikawa_1G42930 and ATIshikawa_1G60460 and ATIshikawa_1G71010 and ATIshikawa_2G14360 and ATIshikawa_2G29790 and ATIshikawa_3G30240 and ATIshikawa_3G46160 and ATIshikawa_4G14180 and AtCg00070 and AtCg00080 and AtCg00220 and AtCg00300 and AtCg00550 and AtCg00560 and AtCg00570 and AtCg00690 and AtCg00700) or (ATIshikawa_CG10140 and ATIshikawa_CG10200 and ATIshikawa_CG10440 and ATIshikawa_CG11170 and ATIshikawa_CG11340 and ATIshikawa_CG11350 and ATIshikawa_1G15610 and ATIshikawa_1G42930 and ATIshikawa_1G60460 and ATIshikawa_1G71010 and ATIshikawa_2G14360 and ATIshikawa_2G29790 and ATIshikawa_3G30240 and ATIshikawa_3G46160 and ATIshikawa_4G14180 and AtCg00070 and AtCg00080 and AtCg00220 and AtCg00300 and AtCg00550 and AtCg00560 and AtCg00570 and AtCg00690 and AtCg00700) or (ATIshikawa_CG10200 and ATIshikawa_CG10250 and ATIshikawa_CG10640 and ATIshikawa_CG11170 and ATIshikawa_CG11180 and ATIshikawa_CG11190 and ATIshikawa_1G15610 and ATIshikawa_1G42930 and ATIshikawa_1G60460 and ATIshikawa_1G71010 and ATIshikawa_2G14360 and ATIshikawa_2G29790 and ATIshikawa_3G30240 and ATIshikawa_3G46160 and ATIshikawa_4G14180 and AtCg00070 and AtCg00080 and AtCg00220 and AtCg00300 and AtCg00550 and AtCg00560 and AtCg00570 and AtCg00690 and AtCg00700) or (ATIshikawa_CG10010 and ATIshikawa_CG10200 and ATIshikawa_CG10440 and ATIshikawa_CG11170 and ATIshikawa_CG11350 and ATIshikawa_CG11460 and ATIshikawa_1G15610 and ATIshikawa_1G42930 and ATIshikawa_1G60460 and ATIshikawa_1G71010 and ATIshikawa_2G14360 and ATIshikawa_2G29790 and ATIshikawa_3G30240 and ATIshikawa_3G46160 and ATIshikawa_4G14180 and AtCg00070 and AtCg00080 and AtCg00220 and AtCg00300 and AtCg00550 and AtCg00560 and AtCg00570 and AtCg00690 and AtCg00700) or (ATIshikawa_CG10010 and ATIshikawa_CG10200 and ATIshikawa_CG10440 and ATIshikawa_CG11170 and